One subsystem of Achromobacter xylosoxidans GCA_014490035.1 (cristalzucsd/Achromobacter_xylosoxidans), a genome-scale metabolic model of Achromobacter xylosoxidans: 27 reactions and 21 genes.
The model file names no subsystems; reactions are grouped by the subsystem or pathway that their identifiers have in BiGG, VMH, KEGG or MetaCyc, so a group may be only a fragment of its pathway.

1. Dihydroorotase, EC 3.5.2.3
   (S)-Dihydroorotate + H2O <-> H+ + N-Carbamoyl-L-aspartate  (cytoplasm)
   Genes: G_QNP85187__46__1 [QNP85187.1]

2. Orotidine-5'-phosphate decarboxylase, EC 4.1.1.23
   H+ + Orotidine 5'-phosphate -> UMP + CO2  (cytoplasm)
   Genes: G_QNP86846__46__1 [QNP86846.1]

3. Orotate phosphoribosyltransferase, EC 2.4.2.10
   Orotidine 5'-phosphate + Diphosphate <-> 5-Phospho-alpha-D-ribose 1-diphosphate + Orotate  (cytoplasm)
   Genes: G_QNP85651__46__1 [QNP85651.1]

4. Glutamine phosphoribosyldiphosphate amidotransferase, EC 2.4.2.14
   L-Glutamine + H2O + 5-Phospho-alpha-D-ribose 1-diphosphate -> Diphosphate + L-Glutamate + 5-Phospho-beta-D-ribosylamine  (cytoplasm)
   Genes: G_QNP83470__46__1 [QNP83470.1] or G_QNP83470__46__1 [QNP83470.1]

5. Phosphoribosylglycinamide synthase, EC 6.3.4.13
   ATP + Glycine + 5-Phospho-beta-D-ribosylamine <-> H+ + ADP + Phosphate + N1-(5-Phospho-D-ribosyl)glycinamide  (cytoplasm)
   Genes: G_QNP84073__46__1 [QNP84073.1]

6. Phosphoribosylglycinamide formyltransferase, EC 2.1.2.2
   10-Formyltetrahydrofolate + N1-(5-Phospho-D-ribosyl)glycinamide <-> H+ + 5,6,7,8-Tetrahydrofolate + N2-Formyl-N1-(5-phospho-D-ribosyl)glycinamide  (cytoplasm)
   Genes: G_QNP89031__46__1 [QNP89031.1]

7. Phosphoribosylformylglycinamidine synthase, EC 6.3.5.3
   ATP + L-Glutamine + H2O + N2-Formyl-N1-(5-phospho-D-ribosyl)glycinamide -> 2-(Formamido)-N1-(5-phospho-D-ribosyl)acetamidine + H+ + ADP + Phosphate + L-Glutamate  (cytoplasm)
   Genes: G_QNP88435__46__1 [QNP88435.1] or G_QNP88435__46__1 [QNP88435.1]

8. Phosphoribosylaminoimidazole synthase, EC 6.3.3.1
   2-(Formamido)-N1-(5-phospho-D-ribosyl)acetamidine + ATP -> 2 H+ + ADP + 5-amino-1-(5-phospho-D-ribosyl)imidazole + Phosphate  (cytoplasm)
   Genes: G_QNP85055__46__1 [QNP85055.1]

9. Phosphoribosylaminoimidazole carboxylase, EC 6.3.4.18
   5-amino-1-(5-phospho-D-ribosyl)imidazole + ATP + Bicarbonate -> H+ + ADP + Phosphate + 5-phosphoribosyl-5-carboxyaminoimidazole  (cytoplasm)
   Genes: G_QNP87271__46__1 [QNP87271.1]

10. Phosphoribosylaminoimidazole carboxylase (mutase rxn), EC 5.4.99.18
   5-amino-1-(5-phospho-D-ribosyl)imidazole-4-carboxylate <-> 5-phosphoribosyl-5-carboxyaminoimidazole  (cytoplasm)
   Genes: G_QNP87270__46__1 [QNP87270.1]

11. Phosphoribosylaminoimidazolecarboxamide formyltransferase, EC 2.1.2.3
   10-Formyltetrahydrofolate + 5-Amino-1-(5-Phospho-D-ribosyl)imidazole-4-carboxamide <-> 5,6,7,8-Tetrahydrofolate + 5-Formamido-1-(5-phospho-D-ribosyl)imidazole-4-carboxamide  (cytoplasm)
   Genes: G_QNP84977__46__1 [QNP84977.1]

12. IMP cyclohydrolase, EC 2.1.2.3, 3.5.4.10
   IMP + H2O <-> 5-Formamido-1-(5-phospho-D-ribosyl)imidazole-4-carboxamide  (cytoplasm)
   Genes: G_QNP84977__46__1 [QNP84977.1]

13. GAR transformylase-T, EC 2.1.2.-
   ATP + Formate + N1-(5-Phospho-D-ribosyl)glycinamide -> H+ + ADP + Phosphate + N2-Formyl-N1-(5-phospho-D-ribosyl)glycinamide  (cytoplasm)
   Genes: G_QNP85617__46__1 [QNP85617.1]

14. Dihydoorotic acid dehydrogenase (quinone8)
   (S)-Dihydroorotate + Ubiquinone-8 -> Ubiquinol-8 + Orotate  (cytoplasm)
   Genes: G_QNP84948__46__1 [QNP84948.1]

15. CTP synthase (glutamine), EC 6.3.4.2
   ATP + UTP + L-Glutamine + H2O -> 2 H+ + CTP + ADP + Phosphate + L-Glutamate  (cytoplasm)
   Genes: G_QNP84476__46__1 [QNP84476.1]

16. Aspartate carbamoyltransferase, EC 2.1.3.2
   L-Aspartate + Carbamoyl phosphate -> H+ + Phosphate + N-Carbamoyl-L-aspartate  (cytoplasm)
   Genes: G_QNP84240__46__1 [QNP84240.1]

17. Phosphoribosylaminoimidazolesuccinocarboxamide synthase, EC 6.3.2.6
   L-Aspartate + 5-amino-1-(5-phospho-D-ribosyl)imidazole-4-carboxylate + ATP -> H+ + ADP + Phosphate + (S)-2-[5-Amino-1-(5-phospho-D-ribosyl)imidazole-4-carboxamido]succinate  (cytoplasm)
   Genes: G_QNP87268__46__1 [QNP87268.1]

18. Adenylosuccinate lyase, EC 4.3.2.2
   (S)-2-[5-Amino-1-(5-phospho-D-ribosyl)imidazole-4-carboxamido]succinate <-> 5-Amino-1-(5-Phospho-D-ribosyl)imidazole-4-carboxamide + Fumarate  (cytoplasm)
   Genes: G_QNP84182__46__1 [QNP84182.1]

19. Adenylsuccinate lyase, EC 4.3.2.2
   N6-(1,2-Dicarboxyethyl)-AMP <-> Fumarate + AMP  (cytoplasm)
   Genes: G_QNP84182__46__1 [QNP84182.1]

20. Fumarate dependent DHORD, EC 1.3.98.1
   (S)-Dihydroorotate + Fumarate -> Orotate + Succinate  (cytoplasm)

21. Purine Nucleoside Phorphoramidase
   GMP-N-?-(N-?-acetyl lysine methyl ester) 5'-phosphoramidate + H2O -> N-?-acetyl lysine methyl ester + GMP  (cytoplasm)
   Genes: G_QNP86100__46__1 [QNP86100.1]

22. GMP reductase, EC 1.7.1.7
   2 H+ + GMP + NADPH -> IMP + Ammonium + NADP+  (cytoplasm)
   Genes: G_QNP88531__46__1 [QNP88531.1]

23. IMP dehydrogenase, EC 1.1.1.205
   IMP + NAD+ + H2O -> H+ + Xanthosine 5'-phosphate + NADH  (cytoplasm)
   Genes: G_QNP88531__46__1 [QNP88531.1]

24. GMP synthase, EC 6.3.5.2
   ATP + L-Glutamine + Xanthosine 5'-phosphate + H2O -> 2 H+ + Diphosphate + L-Glutamate + GMP + AMP  (cytoplasm)
   Genes: G_QNP88532__46__1 [QNP88532.1]

25. GMP synthase, EC 6.3.5.2
   Ammonium + ATP + Xanthosine 5'-phosphate -> 2 H+ + Diphosphate + GMP + AMP  (cytoplasm)
   Genes: G_QNP88532__46__1 [QNP88532.1]

26. Adenylosuccinate synthase, EC 6.3.4.4
   L-Aspartate + IMP + GTP -> 2 H+ + Phosphate + GDP + N6-(1,2-Dicarboxyethyl)-AMP  (cytoplasm)
   Genes: G_QNP84004__46__1 [QNP84004.1]

27. Dihydroorotic acid (menaquinone-8)
   (S)-Dihydroorotate + Menaquinone 8 -> Menaquinol 8 + Orotate  (cytoplasm)

Genes: G_QNP85187__46__1, G_QNP86846__46__1, G_QNP85651__46__1, G_QNP84977__46__1, G_QNP88531__46__1, G_QNP87270__46__1, G_QNP84182__46__1, G_QNP84948__46__1, G_QNP84476__46__1, G_QNP84004__46__1, G_QNP84240__46__1, G_QNP88532__46__1, G_QNP84073__46__1, G_QNP88435__46__1, G_QNP87271__46__1, G_QNP87268__46__1, G_QNP85055__46__1, G_QNP86100__46__1, G_QNP89031__46__1, G_QNP85617__46__1, G_QNP83470__46__1

Subsystem: Purine and Pyrimidine Biosynthesis